One subsystem of unknown_taxon_SEED_model (freiburgermsu/CommScores), a genome-scale metabolic model of an organism or community that the file does not name: 4 reactions and 14 genes.
The model file names no subsystems; reactions are grouped by the subsystem or pathway that their identifiers have in BiGG, VMH, KEGG or MetaCyc, so a group may be only a fragment of its pathway.

reaction | equation | compartment | EC | gene rule | PMID
(2-Aminoethyl)phosphonate:pyruvate aminotransferase | Pyruvate + Ciliatine <=> L-Alanine + Phosphonoacetaldehyde | cytosol | 2.6.1.37 | RP2_S7_assembly.RAST.CDS.2638 or RP2_S7_assembly.RAST.CDS.2638_mRNA | -
2-Phosphonoacetaldehyde phosphonohydrolase | H2O + Phosphonoacetaldehyde => Phosphate + H+ + Acetaldehyde | cytosol | 3.11.1.1 | RP2_S7_assembly.RAST.CDS.2637 or RP2_S7_assembly.RAST.CDS.2637_mRNA | -
ATP:methylphosphonate 5-triphosphoribosyltransferase | ATP + (methyl)phosphonate => Adenine + RPnTP | cytosol | 2.7.8.37 | (RP2_S7_assembly.RAST.CDS.5134 or RP2_S7_assembly.RAST.CDS.5134_mRNA) and (RP2_S7_assembly.RAST.CDS.5133 or RP2_S7_assembly.RAST.CDS.5133_mRNA) and (RP2_S7_assembly.RAST.CDS.5132 or RP2_S7_assembly.RAST.CDS.5132_mRNA) and (RP2_S7_assembly.RAST.CDS.5137 or RP2_S7_assembly.RAST.CDS.5137_mRNA) | -
RXN0-6733 | H2O + RPnTP => PPi + 2 H+ + 1-O-(methylphosphinato)-5-O-phosphonato-alpha-D-ribofuranose | cytosol | 3.6.1.63 | RP2_S7_assembly.RAST.CDS.5138 or RP2_S7_assembly.RAST.CDS.5138_mRNA | -

Subsystem: Phosphonate and phosphinate metabolism